One subsystem of Gut microbiome atlas model msp_0426, a genome-scale metabolic model of Dialister sp. CAG:486 (metagenomic species pangenome msp_0426): 7 reactions.
The model file names no subsystems; reactions are grouped by the subsystem or pathway that their identifiers have in BiGG, VMH, KEGG or MetaCyc, so a group may be only a fragment of its pathway.

- 2-Oxoglutarate + L-Tyrosine ⇌ L-Glutamate + p-hydroxyphenylpyruvate in the cytosol. L-Tyrosine:2-oxoglutarate aminotransferase (EC 2.6.1.1, 2.6.1.1, 2.6.1.9, 2.6.1.5, 2.6.1.57, 2.6.1.9), no gene assigned.
- SHCHC → H2O + Succinylbenzoate in the cytosol. O-succinylbenzoate-CoA synthase (EC 4.2.1.-, 4.2.1.113), no gene assigned.
- S-Adenosyl-L-methionine + 2-Octaprenyl-6-hydroxyphenol → S-Adenosyl-homocysteine + H+ + 2-Octaprenyl-6-methoxyphenol in the cytosol. 2-octaprenyl-6-hydroxyphenol methylase (EC 2.1.1.64), no gene assigned.
- S-Adenosyl-L-methionine + 2-Octaprenyl-3-methyl-5-hydroxy-6-methoxy-1,4-benzoquinone ⇌ S-Adenosyl-homocysteine + Ubiquinone-8 in the cytosol. 3-demethylubiquinone-9 3-o-methyltransferase (EC 2.1.1.64), no gene assigned.
- S-Adenosyl-L-methionine + 3-Polyprenylcatechol ⇌ S-Adenosyl-homocysteine + 2-Polyprenyl-6-methoxyphenol in the cytosol. S-adenosyl-L-methionine:3-polyprenylcatechol 1-O-methyltransferase (EC 2.1.1.-), no gene assigned.
- S-Adenosyl-L-methionine + 2-Methyl-6-phytylquinol → S-Adenosyl-homocysteine + H+ + 2,3-Dimethyl-5-phytylquinol in the cytosol. rxn07332 (EC 2.1.1.-, 2.1.1.295), no gene assigned.
- 2-Oxoglutarate + H+ + Isochorismate → CO2 + 2-Succinyl-5-enolpyruvyl-6-hydroxy-3-cyclohexene-1-carboxylate in the cytosol. 2-succinyl-5-enolpyruvyl-6-hydroxy-3-cyclohexene-1-carboxylate (EC 2.2.1.9), no gene assigned.

Subsystem: Ubiquinone and other terpenoid-quinone biosynthesis